One subsystem of Gut microbiome atlas model msp_0601c, a genome-scale metabolic model of Anaerofustis stercorihominis (metagenomic species pangenome msp_0601c): 18 reactions.
The model file names no subsystems; reactions are grouped by the subsystem or pathway that their identifiers have in BiGG, VMH, KEGG or MetaCyc, so a group may be only a fragment of its pathway.

- UDP-galactose <=> UDP-D-galacto-1,4-furanose in the cytosol. UDP-D-galactopyranose furanomutase (EC 5.4.99.9), no gene assigned.
- H2O + Galactosylglycerol => Glycerol + Galactose in the cytosol. Galactosylglycerol galactohydrolase (EC 3.2.1.22), no gene assigned.
- ATP + Galactose => ADP + D-Galactose 1-phosphate in the cytosol. ATP:D-galactose 1-phosphotransferase (EC 2.7.1.6), no gene assigned.
- H2O + Galactinol => Galactose + L-Inositol in the cytosol. 1-alpha-D-Galactosyl-myo-inositol galactohydrolase (EC 3.2.1.22), no gene assigned.
- H2O + Epimelibiose => Galactose + D-Mannose in the cytosol. Epimelibiose galactohydrolase (EC 3.2.1.22), no gene assigned.
- H2O + Melibiitol => Galactose + Sorbitol in the cytosol. Melibiitol galactohydrolase (EC 3.2.1.22), no gene assigned.
- H2O + Stachyose => Galactose + Melitose in the cytosol. a-galactosidase (stachyose) (EC 3.2.1.22), no gene assigned.
- H2O + Melitose => Sucrose + Galactose in the cytosol. Raffinose galactohydrolase (EC 3.2.1.22), no gene assigned.
- H2O + Manninotriose => Galactose + Melibiose in the cytosol. rxn03838 (EC 3.2.1.22), no gene assigned.
- H2O + Melibiose => D-Glucose + Galactose in the cytosol. alpha-D-Glucoside glucohydrolase (EC 3.2.1.20, 3.2.1.22), no gene assigned.
- H+ + Dulcose + Protein N-pros-phosphohistidine => Galactitol 1-phosphate + Protein histidine in the cytosol. Protein-N(pai)-phosphohistidine:sugar N(pai)-phosphotransferase (EC 2.7.1.69), no gene assigned.
- H+ + D-Chondrosamine + Protein N-pros-phosphohistidine => D-Galactosamine 6-phosphate + Protein histidine in the cytosol. Protein-N(pai)-phosphohistidine:D-Galactosamine (EC 2.7.1.69), no gene assigned.
- H2O + D-Galactosamine 6-phosphate <=> NH3 + D-Tagatose 6-phosphate in the cytosol. rxn11877 (EC 5.3.1.-), no gene assigned.
- ATP + D-Tagatose 6-phosphate => ADP + D-Tagatose 1,6-biphosphate in the cytosol. ATP:D-tagatose-6-phosphate 1-phosphotransferase (EC 2.7.1.11, 2.7.1.144, 2.7.1.145, 2.7.1.56), no gene assigned.
- D-Tagatose 1,6-biphosphate <=> Glycerone-phosphate + Glyceraldehyde3-phosphate in the cytosol. D-Tagatose 1,6-bisphosphate triosephosphate lyase (EC 4.1.2.40), no gene assigned.
- ITP + D-Tagatose 6-phosphate <=> IDP + D-Tagatose 1,6-biphosphate in the cytosol. ITP:D-Tagatose 6-phosphate 1-phosphotransferase (EC 2.7.1.11), no gene assigned.
- CTP + D-Tagatose 6-phosphate => CDP + D-Tagatose 1,6-biphosphate in the cytosol. CTP:D-Tagatose 6-phosphate 1-phosphotransferase (EC 2.7.1.11), no gene assigned.
- UTP + D-Tagatose 6-phosphate => UDP + D-Tagatose 1,6-biphosphate in the cytosol. UTP:D-Tagatose 6-phosphate 1-phosphotransferase (EC 2.7.1.11), no gene assigned.

Subsystem: Galactose metabolism